One subsystem of Generated from BioCyc Pathway/Genome Database (SystemsBioinformatics/pub-data), a genome-scale metabolic model of an organism or community that the file does not name: 7 reactions and 1 gene.

1. RXN-12626-CPD-13227/WATER//CHITOBIOSE/CPD-12541.38., EC 3.2.1.52
   N,N',N''-triacetylchitotriose + H2O -> N,N'-diacetylchitobiose + N-acetyl-alpha-D-glucosamine  (CCO-CYTOSOL)
   Genes: BP2080
   Note: BIOCYC: RXN-12626

2. RXN-12625-CHITOBIOSE/WATER//CPD-12541.28., EC 3.2.1.52
   N,N'-diacetylchitobiose + H2O -> 2 N-acetyl-alpha-D-glucosamine  (CCO-CYTOSOL)
   Genes: BP2080
   Note: BIOCYC: RXN-12625

3. RXN-12625-CHITOBIOSE/WATER//N-ACETYL-D-GLUCOSAMINE.41., EC 3.2.1.52
   N,N'-diacetylchitobiose + H2O -> 2 N-acetyl-beta-D-glucosamine  (CCO-CYTOSOL)
   Genes: BP2080
   Note: BIOCYC: RXN-12625

4. Hexosaminidase, EC 3.2.1.52
   N,N'-diacetylchitobiose + H2O -> 2 N-acetyl-D-glucosamine  (CCO-CYTOSOL)
   Genes: BP2080
   Note: BIOCYC: RXN-12625

5. RXN-12626-CPD-13227/WATER//CHITOBIOSE/N-ACETYL-D-GLUCOSAMINE.51., EC 3.2.1.52
   N,N',N''-triacetylchitotriose + H2O -> N-acetyl-beta-D-glucosamine + N,N'-diacetylchitobiose  (CCO-CYTOSOL)
   Genes: BP2080
   Note: BIOCYC: RXN-12626

6. chitotriose beta-N-acetylglucosaminidase, EC 3.2.1.52
   N,N',N''-triacetylchitotriose + H2O -> N-acetyl-D-glucosamine + N,N'-diacetylchitobiose  (CCO-CYTOSOL)
   Genes: BP2080
   Note: BIOCYC: RXN-12626

7. TRANS-RXN-323-CPD-13227//CPD-13227.21.
   N,N',N''-triacetylchitotriose [CCO-OUT] -> N,N',N''-triacetylchitotriose [CCO-IN]
   Note: BIOCYC: TRANS-RXN-323

Subsystem: chitin degradation II (Vibrio)